Cardiolipin Biosynthesis CL(13:0/17:0/23:0/23:0) (SMP0195327)

Organism: Homo sapiens
Category: Metabolite Pathway / Metabolic

Summary
Cardiolipin (CL) is an important component of the inner mitochondrial membrane where it constitutes about 20% of the total lipid composition. It is essential for the optimal function of numerous enzymes that are involved in mitochondrial energy metabolism (Wikipedia). Cardiolipin biosynthesis occurs mainly in the mitochondria, but there also exists an alternative synthesis route for CDP-diacylglycerol that takes place in the endoplasmic reticulum. This second route may supplement this pathway. All membrane-localized enzymes are coloured dark green in the image. First, dihydroxyacetone phosphate (or glycerone phosphate) from glycolysis is used by the cytosolic enzyme glycerol-3-phosphate dehydrogenase [NAD(+)] to synthesize sn-glycerol 3-phosphate. Second, the mitochondrial outer membrane enzyme glycerol-3-phosphate acyltransferase esterifies an acyl-group to the sn-1 position of sn-glycerol 3-phosphate to form 1-acyl-sn-glycerol 3-phosphate (lysophosphatidic acid or LPA). Third, the enzyme 1-acyl-sn-glycerol-3-phosphate acyltransferase converts LPA into phosphatidic acid (PA or 1,2-diacyl-sn-glycerol 3-phosphate) by esterifying an acyl-group to the sn-2 position of the glycerol backbone. PA is then transferred to the inner mitochondrial membrane to continue cardiolipin synthesis. Fourth, magnesium-dependent phosphatidate cytidylyltransferase catalyzes the conversion of PA into CDP-diacylglycerol. Fifth, CDP-diacylglycerol--glycerol-3-phosphate 3-phosphatidyltransferase synthesizes phosphatidylglycerophosphate (PGP). Sixth, phosphatidylglycerophosphatase and protein-tyrosine phosphatase dephosphorylates PGP to form phosphatidylglycerol (PG). Last, cardiolipin synthase catalyzes the synthesis of cardiolipin by transferring a phosphatidyl group from a second CDP-diacylglycerol to PG. It requires a divalent metal cation cofactor.

References
PMID 16678169, PMID 21173190, PMID 22409430, PMID 18238778, PMID 16460752, PMID 24549054, PMID 7772607, PMID 14702039, PMID 17974005